One subsystem of bin_026 (David-Lee86/min-com-choc), a genome-scale metabolic model of an organism or community that the file does not name: 4 reactions and 7 genes.

1. S-Adenosyl-L-methionine:8-amino-7-oxononanoate aminotransferase
   S-adenosyl-L-methionine + (8S)-8-amino-7-oxononanoate <-> S-adenosyl-4-methylsulfanyl-2-oxobutanoate + (7R,8S)-diaminononanoate  (cytosol)
   Genes: (bin_026_contig66_39001_39243_+) or (bin_026_contig66_38645_39004_+) or (bin_026_contig66_39180_39542_+) or (bin_026_contig66_39677_39949_+)

2. 7,8-Diaminononanoate:carbon-dioxide cyclo-ligase
   (7R,8S)-diaminononanoate + CO2 + ATP -> dethiobiotin + phosphate + ADP + 3 H+  (cytosol)
   Genes: (bin_026_contig248_34723_35445_+) or (bin_026_contig66_34901_35581_-) or (bin_026_contig66_35675_36334_-)

3. RXN-17472
   S-adenosyl-L-methionine + a sulfurated + dethiobiotin + 2 a reduced [2Fe-2S] ferredoxin + H+ -> an unsulfurated + 4,5-secobiotin + 5'-deoxyadenosine + L-methionine + 2 an oxidized [2Fe-2S] ferredoxin  (cytosol)

4. RXN-17473
   S-adenosyl-L-methionine + 4,5-secobiotin -> biotin + 5'-deoxyadenosine + L-methionine + H+  (cytosol)

Genes: bin_026_contig66_39001_39243_+, bin_026_contig66_38645_39004_+, bin_026_contig66_39180_39542_+, bin_026_contig66_39677_39949_+, bin_026_contig248_34723_35445_+, bin_026_contig66_34901_35581_-, bin_026_contig66_35675_36334_-

Subsystem: biotin biosynthesis from 8-amino-7-oxononanoate I